One subsystem of MGYG000318321.gff (ParkinsonLab/ChickenGIT_modeling), a genome-scale metabolic model of an organism or community that the file does not name: 22 reactions and 4 genes.

reaction | equation | compartment | EC | gene rule | PMID
Ethanol:NAD+ oxidoreductase | NAD + Ethanol <=> H+ + NADH + Acetaldehyde | cytosol | 1.1.1.1 | MGYG000318321_12_8713_6134 | -
Acetaldehyde:NAD+ oxidoreductase | H2O + NAD + Acetaldehyde => 2 H+ + NADH + Acetate | cytosol | 1.2.1.3, 1.1.1.70 | MGYG000318321_12_8713_6134 | -
3-aminopropanal:NAD+ oxidoreductase | 2 H+ + NADH + beta-Alanine <=> H2O + NAD + 3-Aminopropanal | cytosol | 1.2.1.3, 1.1.1.70 | MGYG000318321_12_8713_6134 | -
Glycerol:NAD+ oxidoreductase | NAD + Glycerol <=> H+ + NADH + D-Glyceraldehyde | cytosol | 1.1.1.1 | MGYG000318321_12_8713_6134 or MGYG000318321_27_19321_20379 or MGYG000318321_6_69739_70824 | -
Retinol:NAD+ oxidoreductase | NAD + Retinol <=> H+ + NADH + Retinal | cytosol | 1.1.1.1 | MGYG000318321_12_8713_6134 | -
Propane-1,3-diol:NAD+ 1-oxidoreductase | H+ + NADH + Propanal <=> NAD + Optal | cytosol | 1.1.1.1 | MGYG000318321_12_8713_6134 or MGYG000318321_5_103247_104422 | -
Phenylethylalcohol:NAD+ oxidoreductase | NAD + 2-phenylethanol <=> H+ + NADH + alpha-Tolualdehyde | cytosol | 1.1.1.1 | MGYG000318321_12_8713_6134 | -
3,4-Dihydroxyphenylacetaldehyde:NAD+ oxidoreductase | H2O + NAD + Protocatechuatealdehyde <=> 2 H+ + NADH + Homoprotocatechuate | cytosol | 1.2.1.3, 1.1.1.70 | MGYG000318321_12_8713_6134 | -
4-Hydroxyphenylethanol:NAD+ oxidoreductase | NAD + Tyrosol <=> H+ + NADH + 4-Hydroxyphenylacetaldehyde | cytosol | 1.1.1.1 | MGYG000318321_12_8713_6134 | -
rxn03282 | NAD + 5beta-Cholestane-3alpha,7alpha,26-triol <=> H+ + NADH + 3alpha,7alpha-Dihydroxy-5beta-cholestan-26-al | cytosol | 1.1.1.1 | MGYG000318321_12_8713_6134 | -
3,4-Dihydroxyphenylethyleneglycol:NAD+ oxidoreductase | NAD + 3,4-Dihydroxyphenylethyleneglycol <=> H+ + NADH + 3,4-Dihydroxymandelaldehyde | cytosol | 1.1.1.1 | MGYG000318321_12_8713_6134 | -
3,4-Dihydroxymandelaldehyde:NAD+ oxidoreductase | H2O + NAD + 3,4-Dihydroxymandelaldehyde <=> 2 H+ + NADH + Dihydroxymandelic acid | cytosol | 1.2.1.3, 1.1.1.70 | MGYG000318321_12_8713_6134 | -
3-Methoxy-4-hydroxyphenylglycolaldehyde:NAD+ oxidoreductase | H2O + NAD + 3-Methoxy-4-hydroxyphenylglycolaldehyde <=> 2 H+ + NADH + Vanillylmandelic acid | cytosol | 1.2.1.3, 1.1.1.70 | MGYG000318321_12_8713_6134 | -
3-Methylbutanol:NAD(P) oxidoreductase | NAD + Isoamyl alcohol <=> H+ + NADH + 3-Methylbutanal | cytosol | 1.1.1.1 | MGYG000318321_12_8713_6134 | -
1-hydroxymethylnaphthalene:NAD+ oxidoreductase | NAD + 1-Naphthalenemethanol <=> H+ + NADH + 1-Naphthaldehyde | cytosol | 1.1.1.1 | MGYG000318321_12_8713_6134 | -
(2-naphthyl)methanol:NAD+ oxidoreductase | NAD + (2-Naphthyl)methanol <=> H+ + NADH + 2-Naphthaldehyde | cytosol | 1.1.1.1 | MGYG000318321_12_8713_6134 | -
Trichloroethanol:NAD+ oxidoreductase | H+ + NADH + Chloral hydrate => H2O + NAD + Trichloroethanol | cytosol | 1.1.1.1 | MGYG000318321_12_8713_6134 | -
alcophosphamide:NAD+ oxidoreductase | H+ + NADH + Aldophosphamide <=> NAD + Alcophosphamide | cytosol | 1.1.1.1 | MGYG000318321_12_8713_6134 | -
2-phenyl-1,3-propanediol monocarbamate:NAD+ oxidoreductase | NAD + 2-Phenyl-1,3-propanediol monocarbamate <=> H+ + NADH + 3-Carbamoyl-2-phenylpropionaldehyde | cytosol | 1.1.1.1 | MGYG000318321_12_8713_6134 | -
4-hydroxy-5-phenyltetrahydro-1,3-oxazin-2-one:NAD+ oxidoreductase | NAD + 4-Hydroxy-5-phenyltetrahydro-1,3-oxazin-2-one <=> H+ + NADH + 5-Phenyl-1,3-oxazinane-2,4-dione | cytosol | 1.1.1.1 | MGYG000318321_12_8713_6134 | -
trans-3-Chloro-2-propene-1-ol:NAD+ oxidoreductase | NAD + trans-3-Chloro-2-propene-1-ol <=> H+ + NADH + 3-Chloroallyl aldehyde | cytosol | 1.1.1.1 | MGYG000318321_12_8713_6134 | -
cis-3-Chloro-2-propene-1-ol:NAD+ oxidoreductase | NAD + cis-3-Chloro-2-propene-1-ol <=> H+ + NADH + cis-3-Chloroallyl aldehyde | cytosol | 1.1.1.1 | MGYG000318321_12_8713_6134 | -

Subsystem: L-tryptophan degradation V (side chain pathway)